Cardiolipin Biosynthesis CL(i-12:0/a-21:0/i-21:0/i-12:0) (SMP0050689, PW051597)

Organism: Homo sapiens
Category: Disease

Summary
Cardiolipin (CL) is an important component of the inner mitochondrial membrane where it constitutes about 20% of the total lipid composition. It is essential for the optimal function of numerous enzymes that are involved in mitochondrial energy metabolism. (Wikipedia) Cardiolipin biosynthesis occurs mainly in the mitochondria, but there also exists an alternative synthesis route for CDP-diacylglycerol that takes place in the endoplasmic reticulum. This second route may supplement this pathway. All membrane-localized enzymes are coloured dark green in the image. First, dihydroxyacetone phosphate (or glycerone phosphate) from glycolysis is used by the cytosolic enzyme glycerol-3-phosphate dehydrogenase [NAD(+)] to synthesize sn-glycerol 3-phosphate. Second, the mitochondrial outer membrane enzyme glycerol-3-phosphate acyltransferase esterifies an acyl-group to the sn-1 position of sn-glycerol 3-phosphate to form 1-acyl-sn-glycerol 3-phosphate (lysophosphatidic acid or LPA). Third, the enzyme 1-acyl-sn-glycerol-3-phosphate acyltransferase converts LPA into phosphatidic acid (PA or 1,2-diacyl-sn-glycerol 3-phosphate) by esterifying an acyl-group to the sn-2 position of the glycerol backbone. PA is then transferred to the inner mitochondrial membrane to continue cardiolipin synthesis. Fourth, magnesium-dependent phosphatidate cytidylyltransferase catalyzes the conversion of PA into CDP-diacylglycerol. Fifth, CDP-diacylglycerol--glycerol-3-phosphate 3-phosphatidyltransferase synthesizes phosphatidylglycerophosphate (PGP). Sixth, phosphatidylglycerophosphatase and protein-tyrosine phosphatase dephosphorylates PGP to form phosphatidylglycerol (PG). Last, cardiolipin synthase catalyzes the synthesis of cardiolipin by transferring a phosphatidyl group from a second CDP-diacylglycerol to PG. It requires a divalent metal cation cofactor. Newly synthesized cardiolipins undergo remodeling, a process carried out by the enzyme tafazzin. A mutated tafazzin gene disrupts this post-synthetic remodeling and causes Barth syndrome (BTHS), an X-linked human disease (PMID: 16973164). BTHS patients seem to lack acyl specificity and consequently, many potential cardiolipin species can exist (PMID: 16226238).

Reactions and transport
1. NADH + Dihydroxyacetone phosphate + Hydrogen Ion => NAD + Glycerol 3-phosphate; catalyst: Glycerol-3-phosphate dehydrogenase [NAD(+)], cytoplasmic (GPD1)
2. Isododecanoyl-CoA + Glycerol 3-phosphate => Coenzyme A + LPA(i-12:0/0:0); catalyst: Glycerol-3-phosphate acyltransferase 1, mitochondrial (GPAM)
3. LPA(i-12:0/0:0) + Anteisoheneicosanoyl-CoA => Coenzyme A + PA(i-12:0/a-21:0); catalyst: 1-acyl-sn-glycerol-3-phosphate acyltransferase epsilon (AGPAT5)
4. Cytidine triphosphate + PA(i-12:0/a-21:0) => CDP-DG(i-12:0/a-21:0) + Pyrophosphate; catalyst: Phosphatidate cytidylyltransferase 2 (CDS2); EC 2.7.7.41
5. CDP-DG(i-12:0/a-21:0) + Glycerol 3-phosphate => Cytidine monophosphate + PGP(i-12:0/a-21:0); catalyst: CDP-diacylglycerol--glycerol-3-phosphate 3-phosphatidyltransferase, mitochondrial (PGS1); EC 2.7.8.5
6. Water + PGP(i-12:0/a-21:0) => Phosphate + PG(i-12:0/a-21:0); catalyst: Phosphatidylglycerophosphatase and protein-tyrosine phosphatase 1 (PTPMT1)
7. CDP-DG(i-21:0/i-12:0) + PG(i-12:0/a-21:0) => Cytidine monophosphate + CL(i-12:0/a-21:0/i-21:0/i-12:0); catalyst: Cardiolipin synthase (CRLS1)

Linked pathways
Glycolysis via Dihydroxyacetone phosphate

Proteins
Phosphatidate cytidylyltransferase 2 (CDS2, O95674); Cardiolipin synthase (CRLS1, Q9UJA2); CDP-diacylglycerol--glycerol-3-phosphate 3-phosphatidyltransferase, mitochondrial (PGS1, Q32NB8); Glycerol-3-phosphate acyltransferase 1, mitochondrial (GPAM, Q9HCL2); Glycerol-3-phosphate dehydrogenase [NAD(+)], cytoplasmic (GPD1, P21695); Phosphatidylglycerophosphatase and protein-tyrosine phosphatase 1 (PTPMT1, Q8WUK0); 1-acyl-sn-glycerol-3-phosphate acyltransferase epsilon (AGPAT5, Q9NUQ2)

Metabolites
Anteisoheneicosanoyl-CoA; CDP-DG(i-12:0/a-21:0); CDP-DG(i-21:0/i-12:0); CL(i-12:0/a-21:0/i-21:0/i-12:0); Coenzyme A; Cytidine monophosphate; Cytidine triphosphate; Dihydroxyacetone phosphate; Glycerol 3-phosphate; Hydrogen Ion; Isododecanoyl-CoA; LPA(i-12:0/0:0); NAD; NADH; PA(i-12:0/a-21:0); PG(i-12:0/a-21:0); PGP(i-12:0/a-21:0); Phosphate; Pyrophosphate; Water

References
PMID 16678169, PMID 21173190, PMID 22409430, PMID 18238778, PMID 16460752, PMID 24549054, PMID 7772607, PMID 14702039, PMID 17974005